Pathway: Aminobenzoate degradation - Pseudomonas putida W619
KEGG pathway ppw00627
Organism: Pseudomonas putida W619 (Prokaryotes > Bacteria > other Gammaproteobacteria > Pseudomonas)
The steps and any description are KEGG's general ones. This genome's genes are matched to them by orthology.
Class: Metabolism > Xenobiotics biodegradation and metabolism

[Reactions]
- 4-Hydroxy-3-methoxy-benzaldehyde => Vanillate. 4-Hydroxy-3-methoxy-benzaldehyde + NAD+ + H2O <=> Vanillate + NADH + H+ (R05699, EC 1.2.1.67). Catalysed by vanillin dehydrogenase: PputW619_2048.
- Vanillate => 3,4-Dihydroxybenzoate. Vanillate + Oxygen + NADH + H+ <=> 3,4-Dihydroxybenzoate + NAD+ + H2O + Formaldehyde (R05274, EC 1.14.13.82). Catalysed by vanillate monooxygenase: PputW619_2045; vanillate monooxygenase ferredoxin subunit: PputW619_2044, PputW619_3118.
- 2-Aminophenol => 2-Aminomuconate semialdehyde. 2-Aminophenol + Oxygen <=> 2-Aminomuconate semialdehyde (R05405, EC 1.13.11.74). Catalysed by 2-aminophenol/2-amino-5-chlorophenol 1,6-dioxygenase subunit alpha: PputW619_2013; 2-aminophenol/2-amino-5-chlorophenol 1,6-dioxygenase subunit beta: PputW619_2014.
- Links Ferulate and Feruloyl-CoA. Ferulate + CoA + ATP <=> Feruloyl-CoA + Products of ATP breakdown (R05744, EC 6.2.1.34). Catalysed by trans-feruloyl-CoA synthase: PputW619_2049.
- Phenol => 4-Hydroxybenzoate. 4-Hydroxybenzoate <=> Phenol + CO2 (R01238, EC 4.1.1.61). Catalysed by flavin prenyltransferase: PputW619_0600.
- Crotonoyl-CoA => (S)-3-Hydroxybutanoyl-CoA. (S)-3-Hydroxybutanoyl-CoA <=> Crotonoyl-CoA + H2O (R03026, EC 4.2.1.17). Catalysed by enoyl-CoA hydratase: PputW619_2625, PputW619_3454.
- Benzamide => Benzoate. Benzamide + H2O <=> Benzoate + Ammonia (R05590, EC 3.5.1.4). Catalysed by amidase: PputW619_2551, PputW619_3079.
- 2-Pyrone-4,6-dicarboxylate => (1E)-4-Oxobut-1-ene-1,2,4-tricarboxylate. 2-Pyrone-4,6-dicarboxylate + H2O <=> (1E)-4-Oxobut-1-ene-1,2,4-tricarboxylate (R04277, EC 3.1.1.57). Catalysed by 2-pyrone-4,6-dicarboxylate lactonase: PputW619_1458.
- Gallate => (1E)-4-Oxobut-1-ene-1,2,4-tricarboxylate. Gallate + Oxygen <=> (1E)-4-Oxobut-1-ene-1,2,4-tricarboxylate (R09565, EC 1.13.11.57). Catalysed by gallate dioxygenase: PputW619_2030.
- Links 4-Nitrobenzoate and 4-Hydroxylaminobenzoate. 4-Nitrobenzoate + 2 NADPH + 2 H+ <=> 4-Hydroxylaminobenzoate + 2 NADP+ + H2O (R13557, EC 1.7.1.-). Catalysed by 4-nitrobenzoate reductase: PputW619_3352.

[Other genes on the map]
- PputW619_2047: Enoyl-CoA hydratase/isomerase [K18383; EC 4.1.2.61]
